One subsystem of Streptococcus_criceti_MAG_02_testmultiplegenomes (TheMEMOLab/SalmonMicrobialGenomeAtlas_SMGA), a genome-scale metabolic model of Streptococcus criceti: 6 reactions and 1 gene.
The model file names no subsystems; reactions are grouped by the subsystem or pathway that their identifiers have in BiGG, VMH, KEGG or MetaCyc, so a group may be only a fragment of its pathway.

1. butanoyl CoA acetyl CoA C butanoyltransferase, EC 2.3.1.16, 2.3.1.9
   Acetyl-CoA + Butanoyl-CoA <-> Coenzyme A + 3-Oxohexanoyl-CoA  (cytosol)
   Genes: Streptococcus_criceti_MAG_02__testmultiplegenomes.RAST.CDS.3574 or Streptococcus_criceti_MAG_02__testmultiplegenomes.RAST.CDS.3574

2. Octanoyl CoA acetyl CoA C acyltransferase, EC 2.3.1.16
   Acetyl-CoA + Octanoyl-CoA (n-C8:0CoA) <-> Coenzyme A + 3-Oxodecanoyl-CoA  (cytosol)
   Genes: Streptococcus_criceti_MAG_02__testmultiplegenomes.RAST.CDS.3574 or Streptococcus_criceti_MAG_02__testmultiplegenomes.RAST.CDS.3574

3. myristoyl CoA acetylCoA C myristoyltransferase, EC 2.3.1.155, 2.3.1.16
   Acetyl-CoA + Tetradecanoyl-CoA (n-C14:0CoA) <-> Coenzyme A + 3-Oxohexadecanoyl-CoA  (cytosol)
   Genes: Streptococcus_criceti_MAG_02__testmultiplegenomes.RAST.CDS.3574

4. Decanoyl CoA acetyl CoA C acyltransferase, EC 2.3.1.16
   Acetyl-CoA + Decanoyl-CoA (n-C10:0CoA) <-> Coenzyme A + 3-Oxododecanoyl-CoA  (cytosol)
   Genes: Streptococcus_criceti_MAG_02__testmultiplegenomes.RAST.CDS.3574 or Streptococcus_criceti_MAG_02__testmultiplegenomes.RAST.CDS.3574

5. Hexanoyl CoA acetyl CoA C acyltransferase, EC 2.3.1.16
   Acetyl-CoA + Hexanoyl-CoA (n-C6:0CoA) <-> Coenzyme A + 3-Oxooctanoyl-CoA  (cytosol)
   Genes: Streptococcus_criceti_MAG_02__testmultiplegenomes.RAST.CDS.3574

6. Lauroyl CoA acetyl CoA C acyltransferase, EC 2.3.1.16
   Acetyl-CoA + Dodecanoyl-CoA (n-C12:0CoA) <-> Coenzyme A + 3-Oxotetradecanoyl-CoA  (cytosol)
   Genes: Streptococcus_criceti_MAG_02__testmultiplegenomes.RAST.CDS.3574 or Streptococcus_criceti_MAG_02__testmultiplegenomes.RAST.CDS.3574

Subsystem: Fatty acid elongation